One subsystem of B_wexlerae (DriesClose/Validation-PaRMMoSaHN), a genome-scale metabolic model of an organism or community that the file does not name: 29 reactions and 5 genes.

- 2-Oxoglutarate + L-Tryptophan <-> L-Glutamate + Indolepyruvate in the cytosol. L-Tryptophan:2-oxoglutarate aminotransferase (EC 2.6.1.1, 2.6.1.57, 2.6.1.27), encoded by KMAKEL_08250.
- 2-Oxoglutarate + L-Phenylalanine <-> L-Glutamate + Phenylpyruvate in the cytosol. L-Phenylalanine:2-oxoglutarate aminotransferase (EC 2.6.1.1, 2.6.1.57, 2.6.1.27), encoded by KMAKEL_08250.
- 2-Oxoglutarate + 5-Hydroxy-L-tryptophan <-> L-Glutamate + 5-Hydroxyindolepyruvate in the cytosol. 5-Hydroxy-L-tryptophan:2-oxoglutarate aminotransferase (EC 2.6.1.1, 2.6.1.57, 2.6.1.27), encoded by KMAKEL_08250.
- NAD + PLCT <-> H+ + NADH + Phenylpyruvate in the cytosol. Phenyllactate:NAD+ oxidoreductase (EC 1.1.1.110, 1.1.1.222), encoded by KMAKEL_00295 or KMAKEL_08630.
- NADP + PLCT <-> H+ + NADPH + Phenylpyruvate in the cytosol. Phenyllactate:NADP+ oxidoreductase (EC 1.1.1.110, 1.1.1.222), encoded by KMAKEL_00295 or KMAKEL_08630.
- NAD + Indolelactate <-> H+ + NADH + Indolepyruvate in the cytosol. Indolelactate:NAD+ oxidoreductase (EC 1.1.1.110, 1.1.1.222), encoded by KMAKEL_00295.
- H2O + O2 + Tryptamine -> H2O2 + NH3 + Indoleacetaldehyde in the cytosol. Tryptamine:oxygen oxidoreductase(deaminating)(flavin-containing) (EC 1.4.3.4, 1.4.3.9), encoded by KMAKEL_15475.
- H2O + O2 + Tyramine -> H2O2 + NH3 + 4-Hydroxyphenylacetaldehyde in the cytosol. Tyramine:oxygen oxidoreductase(deaminating)(flavin-containing) (EC 1.4.3.4, 1.4.3.9), encoded by KMAKEL_15475.
- H2O + O2 + Aminoacetone -> H2O2 + NH3 + 2-Oxopropanal in the cytosol. Aminoacetone:oxygen oxidoreductase(deaminating)(flavin-containing) (EC 1.4.3.4, 1.4.3.9), encoded by KMAKEL_15475.
- H2O + O2 + Arterenol -> H2O2 + NH3 + 3,4-Dihydroxymandelaldehyde in the cytosol. 4-[(1R)-2-Amino-1-hydroxyethyl]-1,2-benzenediol:oxygen oxidoreductase(deaminating)(flavin-containing) (EC 1.4.3.4, 1.4.3.9), encoded by KMAKEL_15475.
- H2O + O2 + Phenethylamine -> H2O2 + NH3 + alpha-Tolualdehyde in the cytosol. Phenethylamine:oxygen oxidoreductase (deaminating) (EC 1.4.3.4, 1.4.3.9), encoded by KMAKEL_15475.
- H2O + NAD + alpha-Tolualdehyde <-> H+ + NADH + PACT in the cytosol. Phenylacetaldehyde:NAD+ oxidoreductase (EC 1.2.1.39), encoded by KMAKEL_18435.
- H2O + O2 + Serotonin -> H2O2 + NH3 + 5-Hydroxyindoleacetaldehyde in the cytosol. 5-Hydroxytryptamine:oxygen oxidoreductase(deaminating)(flavin-containing) (EC 1.4.3.4, 1.4.3.9), encoded by KMAKEL_15475.
- H2O + O2 + L-Adrenaline -> H2O2 + Methanamine + 3,4-Dihydroxymandelaldehyde in the cytosol. 4-[(1R)-1-Hydroxy-2-(methylamino)ethyl]-1,2-benzenediol:oxygen oxidoreductase(deaminating)(flavin-containing) (EC 1.4.3.4, 1.4.3.9), encoded by KMAKEL_15475.
- NAD + HPL <-> H+ + NADH + p-hydroxyphenylpyruvate in the cytosol. 4-hydroxyphenyllactate:NAD+ oxidoreductase (EC 1.1.1.110, 1.1.1.222), encoded by KMAKEL_00295 or KMAKEL_08630.
- NAD + (R)-3-(4-Hydroxyphenyl)lactate <-> H+ + NADH + p-hydroxyphenylpyruvate in the cytosol. (R)-3-(4-hydroxyphenyl)lactate:NAD+ 2-oxidoreductase (EC 1.1.1.110, 1.1.1.222), encoded by KMAKEL_00295.
- NADP + HPL <-> H+ + NADPH + p-hydroxyphenylpyruvate in the cytosol. 4-Hydroxyphenyllactate:NADP+ oxidoreductase (EC 1.1.1.110, 1.1.1.222), encoded by KMAKEL_00295 or KMAKEL_08630.
- NADP + (R)-3-(4-Hydroxyphenyl)lactate <-> H+ + NADPH + p-hydroxyphenylpyruvate in the cytosol. (R)-3-(4-hydroxyphenyl)lactate:NADP+ 2-oxidoreductase (EC 1.1.1.110, 1.1.1.222), encoded by KMAKEL_00295.
- H2O + O2 + N-Acetylputrescine -> H2O2 + NH3 + N4-Acetylaminobutanal in the cytosol. N-Acetylputrescine:oxygen oxidoreductase(deaminating)(flavin-containing) (EC 1.4.3.4, 1.4.3.9), encoded by KMAKEL_15475.
- H2O + O2 + Dopamine -> H2O2 + NH3 + Protocatechuatealdehyde in the cytosol. 4-(2-Aminoethyl)-1,2-benzenediol:oxygen oxidoreductase(deaminating)(flavin-containing) (EC 1.4.3.4, 1.4.3.9), encoded by KMAKEL_15475.
- H2O + O2 + 3-Methylhistamine -> H2O2 + NH3 + Methylimidazoleacetaldehyde in the cytosol. N-Methylhistamine:oxygen oxidoreductase (deaminating) (copper-containing) (EC 1.4.3.4, 1.4.3.9), encoded by KMAKEL_15475.
- H2O + O2 + 3-Methoxytyramine -> H2O2 + NH3 + 3-Methoxy-4-hydroxyphenylacetaldehyde in the cytosol. 3-Methoxytyramine:oxygen oxidoreductase (deaminating) (copper-containing) (EC 1.4.3.4, 1.4.3.9), encoded by KMAKEL_15475.
- H2O + O2 + L-Normetanephrine -> H2O2 + NH3 + 3-Methoxy-4-hydroxyphenylglycolaldehyde in the cytosol. L-Normetanephrine:oxygen oxidoreductase (deaminating) (copper-containing) (EC 1.4.3.4, 1.4.3.9), encoded by KMAKEL_15475.
- H2O + O2 + L-Metanephrine -> H2O2 + Methanamine + 3-Methoxy-4-hydroxyphenylglycolaldehyde in the cytosol. L-Metanephrine:oxygen oxidoreductase (deaminating) (flavin-containing) (EC 1.4.3.4, 1.4.3.9), encoded by KMAKEL_15475.
- O2 + 3-Hydroxykynurenamine -> H2O2 + NH3 + Quinoline-4,8-diol in the cytosol. 3-Hydroxykynurenamine:oxygen oxidoreductase(deaminating)(flavin-containing) (EC 1.4.3.4, 1.4.3.9), encoded by KMAKEL_15475.
- O2 + 5-Hydroxykynurenamine -> H2O2 + NH3 + Quinoline-4,6-diol in the cytosol. 5-Hydroxykynurenamine:oxygen oxidoreductase(deaminating)(flavin-containing) (EC 1.4.3.4, 1.4.3.9), encoded by KMAKEL_15475.
- H2O + O2 + Didemethylcitalopram -> H2O2 + NH3 + Citalopram aldehyde in the cytosol. didemethylcitalopram:oxygen oxidoreductase(deaminating)(flavin-containing) (EC 1.4.3.4, 1.4.3.9), encoded by KMAKEL_15475.
- H2O + O2 + Citalopram -> H2O2 + Citalopram aldehyde + (CH3)2NH in the cytosol. Citalopram:oxygen oxidoreductase(deaminating)(flavin-containing) (EC 1.4.3.4, 1.4.3.9), encoded by KMAKEL_15475.
- H2O + O2 + Demethylcitalopram -> H2O2 + Methanamine + Citalopram aldehyde in the cytosol. Demethylcitalopram:oxygen oxidoreductase(deaminating)(flavin-containing) (EC 1.4.3.4, 1.4.3.9), encoded by KMAKEL_15475.

Genes: KMAKEL_08250, KMAKEL_00295, KMAKEL_08630, KMAKEL_15475, KMAKEL_18435

Subsystem: L-phenylalanine degradation IV (mammalian, via side chain)